Cardiolipin Biosynthesis CL(12:0/i-13:0/i-22:0/23:0) (SMP0193520)

Organism: Homo sapiens
Category: Metabolite Pathway / Metabolic

Summary
Cardiolipin (CL) is an important component of the inner mitochondrial membrane where it constitutes about 20% of the total lipid composition. It is essential for the optimal function of numerous enzymes that are involved in mitochondrial energy metabolism (Wikipedia). Cardiolipin biosynthesis occurs mainly in the mitochondria, but there also exists an alternative synthesis route for CDP-diacylglycerol that takes place in the endoplasmic reticulum. This second route may supplement this pathway. All membrane-localized enzymes are coloured dark green in the image. First, dihydroxyacetone phosphate (or glycerone phosphate) from glycolysis is used by the cytosolic enzyme glycerol-3-phosphate dehydrogenase [NAD(+)] to synthesize sn-glycerol 3-phosphate. Second, the mitochondrial outer membrane enzyme glycerol-3-phosphate acyltransferase esterifies an acyl-group to the sn-1 position of sn-glycerol 3-phosphate to form 1-acyl-sn-glycerol 3-phosphate (lysophosphatidic acid or LPA). Third, the enzyme 1-acyl-sn-glycerol-3-phosphate acyltransferase converts LPA into phosphatidic acid (PA or 1,2-diacyl-sn-glycerol 3-phosphate) by esterifying an acyl-group to the sn-2 position of the glycerol backbone. PA is then transferred to the inner mitochondrial membrane to continue cardiolipin synthesis. Fourth, magnesium-dependent phosphatidate cytidylyltransferase catalyzes the conversion of PA into CDP-diacylglycerol. Fifth, CDP-diacylglycerol--glycerol-3-phosphate 3-phosphatidyltransferase synthesizes phosphatidylglycerophosphate (PGP). Sixth, phosphatidylglycerophosphatase and protein-tyrosine phosphatase dephosphorylates PGP to form phosphatidylglycerol (PG). Last, cardiolipin synthase catalyzes the synthesis of cardiolipin by transferring a phosphatidyl group from a second CDP-diacylglycerol to PG. It requires a divalent metal cation cofactor.

References
PMID 16678169, PMID 21173190, PMID 22409430, PMID 16460752, PMID 24549054, PMID 7772607, PMID 14702039, PMID 17974005